A KEGG organism pathway
Organism: Paenibacillus sp. JNUCC32 (Prokaryotes > Bacteria > Bacilli > Paenibacillus)
Derived from the reference map by orthology, which does not show that the pathway is active here.
Only part of this genome's gene assignments is listed here.

## Genes
- secA (JNUCC32_27495): preprotein translocase subunit SecA [K03070; EC 7.4.2.8]
- secE (JNUCC32_28000): preprotein translocase subunit SecE [K03073]
- secG (JNUCC32_23730): preprotein translocase subunit SecG [K03075]
- secY (JNUCC32_28180): preprotein translocase subunit SecY [K03076]
- ffh (JNUCC32_04760): signal recognition particle subunit SRP54 [K03106; EC 3.6.5.4]
- ftsY (JNUCC32_04720): fused signal recognition particle receptor [K03110]
- yajC (JNUCC32_17540): preprotein translocase subunit YajC [K03210]
- yidC (JNUCC32_25135): YidC/Oxa1 family membrane protein insertase [K03217]

This pathway is Bacterial secretion system - Paenibacillus sp. JNUCC32.
KEGG pathway pajn03070
Class: Environmental Information Processing > Membrane transport
